One subsystem of SRR9206081.asm1 (Gibbons-Lab/2021_microbiome_course_data), a genome-scale metabolic model of an organism or community that the file does not name: 4 reactions and 6 genes.
The model file names no subsystems; reactions are grouped by the subsystem or pathway that their identifiers have in BiGG, VMH, KEGG or MetaCyc, so a group may be only a fragment of its pathway.

reaction | equation | compartment | EC | gene rule | PMID
Acyl CoA dehydrogenase  decanoyl CoA | Decanoyl CoA + NAD+ ⇌ Trans-Dec-2-enoyl-CoA + H+ + NADH | cytosol | 1.3.99.3 | k141_85_3 | -
Acyl CoA dehydrogenase  dodecanoyl CoA | Dodecanoyl CoA n C120CoA + NAD+ ⇌ H+ + NADH + Trans Dodec 2 enoyl CoA | cytosol | - | k141_85_3 | -
Acyl-CoA dehydrogenase (hexadecanoyl-CoA) | NAD+ + Palmitoyl-CoA (n-C16:0CoA) ⇌ H+ + Trans-Hexadec-2-enoyl-CoA + NADH | cytosol | - | k141_85_3 | -
B-ketoacyl synthetase (n-C14:0) | Acetyl-CoA + 17 H+ + 6 Malonyl CoA + 12 NADPH → 6 CO2 + 7 CoA + 5 H2O + 12 NADP+ + Tetradecanoate (n-C14:0) | cytosol | 2.3.1.41 | (k141_142_60 and k141_26_86 and k141_2_26 and k141_62_3) or (k141_142_60 and k141_20_133 and k141_26_86 and k141_2_26 and k141_62_3) | -

Genes: k141_85_3, k141_142_60, k141_26_86, k141_2_26, k141_62_3, k141_20_133

Subsystem: Lipids